Cardiolipin Biosynthesis CL(i-13:0/a-21:0/i-20:0/i-19:0) (SMP0056499, PW057417)

Organism: Homo sapiens
Category: Disease

Summary
Cardiolipin (CL) is an important component of the inner mitochondrial membrane where it constitutes about 20% of the total lipid composition. It is essential for the optimal function of numerous enzymes that are involved in mitochondrial energy metabolism. (Wikipedia) Cardiolipin biosynthesis occurs mainly in the mitochondria, but there also exists an alternative synthesis route for CDP-diacylglycerol that takes place in the endoplasmic reticulum. This second route may supplement this pathway. All membrane-localized enzymes are coloured dark green in the image. First, dihydroxyacetone phosphate (or glycerone phosphate) from glycolysis is used by the cytosolic enzyme glycerol-3-phosphate dehydrogenase [NAD(+)] to synthesize sn-glycerol 3-phosphate. Second, the mitochondrial outer membrane enzyme glycerol-3-phosphate acyltransferase esterifies an acyl-group to the sn-1 position of sn-glycerol 3-phosphate to form 1-acyl-sn-glycerol 3-phosphate (lysophosphatidic acid or LPA). Third, the enzyme 1-acyl-sn-glycerol-3-phosphate acyltransferase converts LPA into phosphatidic acid (PA or 1,2-diacyl-sn-glycerol 3-phosphate) by esterifying an acyl-group to the sn-2 position of the glycerol backbone. PA is then transferred to the inner mitochondrial membrane to continue cardiolipin synthesis. Fourth, magnesium-dependent phosphatidate cytidylyltransferase catalyzes the conversion of PA into CDP-diacylglycerol. Fifth, CDP-diacylglycerol--glycerol-3-phosphate 3-phosphatidyltransferase synthesizes phosphatidylglycerophosphate (PGP). Sixth, phosphatidylglycerophosphatase and protein-tyrosine phosphatase dephosphorylates PGP to form phosphatidylglycerol (PG). Last, cardiolipin synthase catalyzes the synthesis of cardiolipin by transferring a phosphatidyl group from a second CDP-diacylglycerol to PG. It requires a divalent metal cation cofactor. Newly synthesized cardiolipins undergo remodeling, a process carried out by the enzyme tafazzin. A mutated tafazzin gene disrupts this post-synthetic remodeling and causes Barth syndrome (BTHS), an X-linked human disease (PMID: 16973164). BTHS patients seem to lack acyl specificity and consequently, many potential cardiolipin species can exist (PMID: 16226238).

Reactions
1. NADH + Dihydroxyacetone phosphate + Hydrogen Ion => NAD + Glycerol 3-phosphate; catalysed by Glycerol-3-phosphate dehydrogenase [NAD(+)], cytoplasmic (GPD1)
2. Isotridecanoyl-CoA + Glycerol 3-phosphate => Coenzyme A + LPA(i-13:0/0:0); catalysed by Glycerol-3-phosphate acyltransferase 1, mitochondrial (GPAM)
3. LPA(i-13:0/0:0) + Anteisoheneicosanoyl-CoA => Coenzyme A + PA(i-13:0/a-21:0); catalysed by 1-acyl-sn-glycerol-3-phosphate acyltransferase epsilon (AGPAT5)
4. Cytidine triphosphate + PA(i-13:0/a-21:0) => Pyrophosphate + CDP-DG(i-13:0/a-21:0); catalysed by Phosphatidate cytidylyltransferase 2 (CDS2); EC 2.7.7.41
5. CDP-DG(i-13:0/a-21:0) + Glycerol 3-phosphate => Cytidine monophosphate + PGP(i-13:0/a-21:0); catalysed by CDP-diacylglycerol--glycerol-3-phosphate 3-phosphatidyltransferase, mitochondrial (PGS1); EC 2.7.8.5
6. PGP(i-13:0/a-21:0) + Water => PG(i-13:0/a-21:0) + Phosphate; catalysed by Phosphatidylglycerophosphatase and protein-tyrosine phosphatase 1 (PTPMT1)
7. CDP-DG(i-20:0/i-19:0) + PG(i-13:0/a-21:0) => Cytidine monophosphate + CL(i-13:0/a-21:0/i-20:0/i-19:0); catalysed by Cardiolipin synthase (CRLS1)

Linked pathways
Glycolysis via Dihydroxyacetone phosphate

Proteins
Phosphatidate cytidylyltransferase 2 (CDS2, O95674); Cardiolipin synthase (CRLS1, Q9UJA2); CDP-diacylglycerol--glycerol-3-phosphate 3-phosphatidyltransferase, mitochondrial (PGS1, Q32NB8); Glycerol-3-phosphate acyltransferase 1, mitochondrial (GPAM, Q9HCL2); Glycerol-3-phosphate dehydrogenase [NAD(+)], cytoplasmic (GPD1, P21695); Phosphatidylglycerophosphatase and protein-tyrosine phosphatase 1 (PTPMT1, Q8WUK0); 1-acyl-sn-glycerol-3-phosphate acyltransferase epsilon (AGPAT5, Q9NUQ2)

Metabolites
Anteisoheneicosanoyl-CoA; CDP-DG(i-13:0/a-21:0); CDP-DG(i-20:0/i-19:0); CL(i-13:0/a-21:0/i-20:0/i-19:0); Coenzyme A; Cytidine monophosphate; Cytidine triphosphate; Dihydroxyacetone phosphate; Glycerol 3-phosphate; Hydrogen Ion; Isotridecanoyl-CoA; LPA(i-13:0/0:0); NAD; NADH; PA(i-13:0/a-21:0); PG(i-13:0/a-21:0); PGP(i-13:0/a-21:0); Phosphate; Pyrophosphate; Water

References
PMID 16678169, PMID 21173190, PMID 22409430, PMID 18238778, PMID 16460752, PMID 24549054, PMID 7772607, PMID 14702039, PMID 17974005